Lactobacillus rhamnosus strain RI-004 (Tjmoutinho/Lactobacillus): Ubiquinone and other terpenoid-quinone biosynthesis
Organism: Lacticaseibacillus rhamnosus
7 reactions and 6 genes.
The model file names no subsystems; reactions are grouped by the subsystem or pathway that their identifiers have in BiGG, VMH, KEGG or MetaCyc, so a group may be only a fragment of its pathway.

- 2-Oxoglutarate + L-Tyrosine ⇌ L-Glutamate + p-hydroxyphenylpyruvate in the cytosol. L-Tyrosine:2-oxoglutarate aminotransferase (EC 2.6.1.1, 2.6.1.5, 2.6.1.57), encoded by (47715_._244_._peg_._1371 or 47715_._244_._peg_._2145) or (47715_._244_._peg_._2467 or 47715_._244_._peg_._2816) or (47715_._244_._peg_._2611 or 47715_._244_._peg_._2622).
- 4-Hydroxybenzoate + Farnesylfarnesylgeraniol → PPi + H+ + 3-Octaprenyl-4-hydroxybenzoate in the cytosol. all-trans-octaprenyl-diphosphate:4-hydroxybenzoate 3-octaprenyltransferase (EC 2.5.1.-, 2.5.1.39), no gene assigned.
- H+ + 3-Octaprenyl-4-hydroxybenzoate → CO2 + 2-Octaprenylphenol in the cytosol. 3-octaprenyl-4-hydroxybenzoate carboxy-lyase (EC 4.1.1.-), no gene assigned.
- S-Adenosyl-L-methionine + 2-Octaprenyl-6-hydroxyphenol → S-Adenosyl-homocysteine + H+ + 2-Octaprenyl-6-methoxyphenol in the cytosol. S-adenosyl-L-methionine:3-(all-trans-octaprenyl)benzene-1,2-diol 2-O-methyltransferase (EC 2.1.1.222), no gene assigned.
- S-Adenosyl-L-methionine + 2-Octaprenyl-6-methoxy-1,4-benzoquinone → S-Adenosyl-homocysteine + H+ + 2-Octaprenyl-3-methyl-6-methoxy-1,4-benzoquinone in the cytosol. rxn03397_c (EC 2.1.1.201), no gene assigned.
- NADPH + O2 + H+ + 2-Octaprenyl-3-methyl-6-methoxy-1,4-benzoquinone → H2O + NADP + 2-Octaprenyl-3-methyl-5-hydroxy-6-methoxy-1,4-benzoquinone in the cytosol. 2-Octaprenyl-3-methyl-6-methoxy-1,4-benzoquinone ,NADPH2:oxygen oxidoreductase (EC 1.14.13.-), no gene assigned.
- S-Adenosyl-L-methionine + 2-Octaprenyl-3-methyl-5-hydroxy-6-methoxy-1,4-benzoquinone → S-Adenosyl-homocysteine + H+ + Ubiquinone-8 in the cytosol. 3-demethylubiquinone-9 3-o-methyltransferase (EC 2.1.1.64), no gene assigned.